AGORA 1.03 Clostridium bartlettii DSM 16795: Terpenoid backbone biosynthesis
Organism: Clostridium bartlettii DSM 16795
13 reactions and 8 genes.

- Glyceraldehyde 3-phosphate + H+ + pyruvate => CO2 + 1-deoxy-D-xylulose 5-phosphate in the cytosol. 1-deoxy-D-xylulose 5-phosphate synthase (EC 2.2.1.7), encoded by 445973.7.peg.191.
- 1-deoxy-D-xylulose 5-phosphate + H+ + NADPH <=> 2-C-methyl-D-erythritol 4-phosphate + NADP+ in the cytosol. 1-deoxy-D-xylulose reductoisomerase, reversible, encoded by 445973.7.peg.1446.
- 2-C-methyl-D-erythritol 4-phosphate + CTP + H+ => 4-(cytidine 5-diphospho)-2-C-methyl-D-erythritol + Diphosphate in the cytosol. 2-C-methyl-D-erythritol 4-phosphate cytidylyltransferase (EC 2.7.7.60), encoded by 445973.7.peg.162.
- 4-(cytidine 5-diphospho)-2-C-methyl-D-erythritol + ATP => 2-phospho-4-(cytidine 5-diphospho)-2-C-methyl-D-erythritol + ADP + H+ in the cytosol. 4-(cytidine 5-diphospho)-2-C-methyl-D-erythritol kinase (EC 2.7.1.148), encoded by 445973.7.peg.199.
- 2-phospho-4-(cytidine 5-diphospho)-2-C-methyl-D-erythritol => 2-C-methyl-D-erythritol 2,4-cyclodiphosphate + CMP in the cytosol. 2-C-methyl-D-erythritol 2,4-cyclodiphosphate synthase (EC 4.6.1.12), encoded by 445973.7.peg.163.
- 2-C-methyl-D-erythritol 2,4-cyclodiphosphate + NADH => 1-hydroxy-2-methyl-2-(E)-butenyl 4-diphosphate + H2O + NAD+ in the cytosol. 2C-methyl-D-erythritol 2,4 cyclodiphosphate dehydratase, encoded by 445973.7.peg.1448.
- 1-hydroxy-2-methyl-2-(E)-butenyl 4-diphosphate + H+ + NADH => Dimethylallyl diphosphate + H2O + NAD+ in the cytosol. 1-hydroxy-2-methyl-2-(E)-butenyl 4-diphosphate reductase (dmpp) (EC 1.17.1.2), encoded by 445973.7.peg.1775.
- 1-hydroxy-2-methyl-2-(E)-butenyl 4-diphosphate + H+ + NADPH <=> Dimethylallyl diphosphate + H2O + NADP+ in the cytosol. 4-hydroxy-3-methylbut-2-enyl diphosphate reductase (NADP), reversible, encoded by 445973.7.peg.1775.
- 1-hydroxy-2-methyl-2-(E)-butenyl 4-diphosphate + H+ + NADH => H2O + Isopentenyl diphosphate + NAD+ in the cytosol. 1-hydroxy-2-methyl-2-(E)-butenyl 4-diphosphate reductase (ipdp) (EC 1.17.1.2), encoded by 445973.7.peg.1775.
- 2-trans,6-trans,10-trans-geranylgeranyl diphosphate(3-) + Isopentenyl diphosphate => all-trans-Pentaprenyl diphosphate + Diphosphate in the cytosol. geranylgeranyltranstransferase (EC 2.5.1.81), encoded by 445973.7.peg.295.
- Isopentenyl diphosphate + all-trans-Pentaprenyl diphosphate => all-trans-Hexaprenyl diphosphate + Diphosphate in the cytosol. trans-pentaprenyltranstransferase (EC 2.5.1.-), encoded by 445973.7.peg.295.
- all-trans-Hexaprenyl diphosphate + Isopentenyl diphosphate => all-trans-Heptaprenyl diphosphate + Diphosphate in the cytosol. trans-hexaprenyltranstransferase (EC 2.5.1.-), encoded by 445973.7.peg.295.
- 1-hydroxy-2-methyl-2-(E)-butenyl 4-diphosphate + H+ + NADPH => H2O + Isopentenyl diphosphate + NADP+ in the cytosol. isopentenyl-diphosphateNAD(P)+ oxidoreductase, encoded by 445973.7.peg.1775.